ecModel_batch (SysBioChalmers/EnzymeConstrained_humanModels): Reactions with no subsystem (part 4 of 5)
Organism: Homo sapiens
1927 reactions and 1927 genes.

1165. draw_prot_Q5TCX8
   113.926 prot_pool → prot_Q5TCX8  (extracellular)
   Genes: MAP3K21

1166. draw_prot_Q5UE93
   84.2576 prot_pool → prot_Q5UE93  (extracellular)
   Genes: PIK3R6

1167. draw_prot_Q5VT25
   197.305 prot_pool → prot_Q5VT25  (extracellular)
   Genes: CDC42BPA

1168. draw_prot_Q5VYS8
   171.227 prot_pool → prot_Q5VYS8  (extracellular)
   Genes: TUT7

1169. draw_prot_Q5VZY2
   30.3944 prot_pool → prot_Q5VZY2  (extracellular)
   Genes: PLPP4

1170. draw_prot_Q5W0Z9
   42.277 prot_pool → prot_Q5W0Z9  (extracellular)
   Genes: ZDHHC20

1171. draw_prot_Q5XG87
   82.36 prot_pool → prot_Q5XG87  (extracellular)
   Genes: TENT4A

1172. draw_prot_Q5XPI4
   148.514 prot_pool → prot_Q5XPI4  (extracellular)
   Genes: RNF123

1173. draw_prot_Q63HM1
   33.9913 prot_pool → prot_Q63HM1  (extracellular)
   Genes: AFMID

1174. draw_prot_Q63HR2
   152.58 prot_pool → prot_Q63HR2  (extracellular)
   Genes: TNS2

1175. draw_prot_Q643R3
   57.2188 prot_pool → prot_Q643R3  (extracellular)
   Genes: LPCAT4

1176. draw_prot_Q67FW5
   40.7128 prot_pool → prot_Q67FW5  (extracellular)
   Genes: QTGAL

1177. draw_prot_Q68CP4
   73.2928 prot_pool → prot_Q68CP4  (extracellular)
   Genes: HGSNAT

1178. draw_prot_Q68CQ7
   41.9349 prot_pool → prot_Q68CQ7  (extracellular)
   Genes: GLT8D1

1179. draw_prot_Q6DT37
   172.458 prot_pool → prot_Q6DT37  (extracellular)
   Genes: CDC42BPG

1180. draw_prot_Q6IA69
   79.2842 prot_pool → prot_Q6IA69  (extracellular)
   Genes: NADSYN1

1181. draw_prot_Q6IPT4
   35.8916 prot_pool → prot_Q6IPT4  (extracellular)
   Genes: CYB5R5

1182. draw_prot_Q6JQN1
   118.833 prot_pool → prot_Q6JQN1  (extracellular)
   Genes: ACAD10

1183. draw_prot_Q6L9W6
   114.974 prot_pool → prot_Q6L9W6  (extracellular)
   Genes: B4GALNT3

1184. draw_prot_Q6NVY1
   43.4818 prot_pool → prot_Q6NVY1  (extracellular)
   Genes: HIBCH

1185. draw_prot_Q6P0Q8
   196.435 prot_pool → prot_Q6P0Q8  (extracellular)
   Genes: MAST2

1186. draw_prot_Q6P1A2
   56.0343 prot_pool → prot_Q6P1A2  (extracellular)
   Genes: LPCAT3

1187. draw_prot_Q6P1M0
   72.0636 prot_pool → prot_Q6P1M0  (extracellular)
   Genes: SLC27A4

1188. draw_prot_Q6P4F1
   56.0938 prot_pool → prot_Q6P4F1  (extracellular)
   Genes: POFUT3

1189. draw_prot_Q6P5Z2
   99.42 prot_pool → prot_Q6P5Z2  (extracellular)
   Genes: PKN3

1190. draw_prot_Q6P9A2
   69.56 prot_pool → prot_Q6P9A2  (extracellular)
   Genes: GALNT18

1191. draw_prot_Q6PCB7
   71.1076 prot_pool → prot_Q6PCB7  (extracellular)
   Genes: SLC27A1

1192. draw_prot_Q6PFW1
   159.52 prot_pool → prot_Q6PFW1  (extracellular)
   Genes: PPIP5K1

1193. draw_prot_Q6PHR2
   53.4442 prot_pool → prot_Q6PHR2  (extracellular)
   Genes: ULK3

1194. draw_prot_Q6PII5
   31.5571 prot_pool → prot_Q6PII5  (extracellular)
   Genes: HAGHL

1195. draw_prot_Q6PIY7
   56.0272 prot_pool → prot_Q6PIY7  (extracellular)
   Genes: TENT2

1196. draw_prot_Q6PKH6
   24.5854 prot_pool → prot_Q6PKH6  (extracellular)
   Genes: DHRS4L2

1197. draw_prot_Q6PRD7
   25.9594 prot_pool → prot_Q6PRD7  (extracellular)
   Genes: CEMP1

1198. draw_prot_Q6SA08
   37.454 prot_pool → prot_Q6SA08  (extracellular)
   Genes: TSSK4

1199. draw_prot_Q6T4P5
   76.0368 prot_pool → prot_Q6T4P5  (extracellular)
   Genes: PLPPR3

1200. draw_prot_Q6UB35
   105.789 prot_pool → prot_Q6UB35  (extracellular)
   Genes: MTHFD1L

1201. draw_prot_Q6UVY6
   69.6518 prot_pool → prot_Q6UVY6  (extracellular)
   Genes: MOXD1

1202. draw_prot_Q6UWP7
   48.9197 prot_pool → prot_Q6UWP7  (extracellular)
   Genes: LCLAT1

1203. draw_prot_Q6UWU2
   74.1574 prot_pool → prot_Q6UWU2  (extracellular)
   Genes: GLB1L

1204. draw_prot_Q6UX72
   43.7511 prot_pool → prot_Q6UX72  (extracellular)
   Genes: B3GNT9

1205. draw_prot_Q6UX98
   30.1756 prot_pool → prot_Q6UX98  (extracellular)
   Genes: ZDHHC24

1206. draw_prot_Q6VVX0
   57.3587 prot_pool → prot_Q6VVX0  (extracellular)
   Genes: CYP2R1

1207. draw_prot_Q6XPS3
   61.1112 prot_pool → prot_Q6XPS3  (extracellular)
   Genes: TPTE2

1208. draw_prot_Q6XQN6
   57.578 prot_pool → prot_Q6XQN6  (extracellular)
   Genes: NAPRT

1209. draw_prot_Q6XUX3
   105.205 prot_pool → prot_Q6XUX3  (extracellular)
   Genes: DSTYK

1210. draw_prot_Q6Y1H2
   28.3681 prot_pool → prot_Q6Y1H2  (extracellular)
   Genes: HACD2

1211. draw_prot_Q6Y288
   56.5633 prot_pool → prot_Q6Y288  (extracellular)
   Genes: B3GLCT

1212. draw_prot_Q6YFQ2
   10.5288 prot_pool → prot_Q6YFQ2  (extracellular)
   Genes: COX6B2

1213. draw_prot_Q6YP21
   51.3998 prot_pool → prot_Q6YP21  (extracellular)
   Genes: KYAT3

1214. draw_prot_Q6ZMB0
   42.7479 prot_pool → prot_Q6ZMB0  (extracellular)
   Genes: B3GNT6

1215. draw_prot_Q6ZMG9
   44.8894 prot_pool → prot_Q6ZMG9  (extracellular)
   Genes: CERS6

1216. draw_prot_Q6ZNR0
   18.1617 prot_pool → prot_Q6ZNR0  (extracellular)
   Genes: TMEM91

1217. draw_prot_Q6ZS86
   59.1555 prot_pool → prot_Q6ZS86  (extracellular)
   Genes: GK5

1218. draw_prot_Q6ZT21
   49.4522 prot_pool → prot_Q6ZT21  (extracellular)
   Genes: TMPPE

1219. draw_prot_Q6ZVD8
   146.75 prot_pool → prot_Q6ZVD8  (extracellular)
   Genes: PHLPP2

1220. draw_prot_Q6ZWL3
   60.7236 prot_pool → prot_Q6ZWL3  (extracellular)
   Genes: CYP4V2

1221. draw_prot_Q6ZWT7
   59.5261 prot_pool → prot_Q6ZWT7  (extracellular)
   Genes: MBOAT2

1222. draw_prot_Q709F0
   87.2826 prot_pool → prot_Q709F0  (extracellular)
   Genes: ACAD11

1223. draw_prot_Q75T13
   105.382 prot_pool → prot_Q75T13  (extracellular)
   Genes: PGAP1

1224. draw_prot_Q76I76
   158.215 prot_pool → prot_Q76I76  (extracellular)
   Genes: SSH2

1225. draw_prot_Q76KP1
   116.513 prot_pool → prot_Q76KP1  (extracellular)
   Genes: B4GALNT4

1226. draw_prot_Q7KZI7
   87.9101 prot_pool → prot_Q7KZI7  (extracellular)
   Genes: MARK2

1227. draw_prot_Q7KZN9
   46.0299 prot_pool → prot_Q7KZN9  (extracellular)
   Genes: COX15

1228. draw_prot_Q7L1T6
   59.4731 prot_pool → prot_Q7L1T6  (extracellular)
   Genes: CYB5R4

1229. draw_prot_Q7L266
   32.0542 prot_pool → prot_Q7L266  (extracellular)
   Genes: ASRGL1

1230. draw_prot_Q7L5N7
   60.2073 prot_pool → prot_Q7L5N7  (extracellular)
   Genes: LPCAT2

1231. draw_prot_Q7L7X3
   116.069 prot_pool → prot_Q7L7X3  (extracellular)
   Genes: TAOK1

1232. draw_prot_Q7LFX5
   64.9256 prot_pool → prot_Q7LFX5  (extracellular)
   Genes: CHST15

1233. draw_prot_Q7LG56
   40.736 prot_pool → prot_Q7LG56  (extracellular)
   Genes: RRM2B

1234. draw_prot_Q7LGA3
   41.8808 prot_pool → prot_Q7LGA3  (extracellular)
   Genes: HS2ST1

1235. draw_prot_Q7LGC8
   54.7056 prot_pool → prot_Q7LGC8  (extracellular)
   Genes: CHST3

1236. draw_prot_Q7Z2Z2
   125.429 prot_pool → prot_Q7Z2Z2  (extracellular)
   Genes: EFL1

1237. draw_prot_Q7Z3B4
   55.4347 prot_pool → prot_Q7Z3B4  (extracellular)
   Genes: NUP54

1238. draw_prot_Q7Z449
   61.9867 prot_pool → prot_Q7Z449  (extracellular)
   Genes: CYP2U1

1239. draw_prot_Q7Z4N8
   61.1258 prot_pool → prot_Q7Z4N8  (extracellular)
   Genes: P4HA3

1240. draw_prot_Q7Z4W1
   25.9128 prot_pool → prot_Q7Z4W1  (extracellular)
   Genes: DCXR

1241. draw_prot_Q7Z5J1
   34.2882 prot_pool → prot_Q7Z5J1  (extracellular)
   Genes: HSD11B1L

1242. draw_prot_Q86SF2
   75.3883 prot_pool → prot_Q86SF2  (extracellular)
   Genes: GALNT7

1243. draw_prot_Q86SG6
   74.8058 prot_pool → prot_Q86SG6  (extracellular)
   Genes: NEK8

1244. draw_prot_Q86SK9
   37.6101 prot_pool → prot_Q86SK9  (extracellular)
   Genes: SCD5

1245. draw_prot_Q86SQ9
   38.6572 prot_pool → prot_Q86SQ9  (extracellular)
   Genes: DHDDS

1246. draw_prot_Q86SR1
   68.9913 prot_pool → prot_Q86SR1  (extracellular)
   Genes: GALNT10

1247. draw_prot_Q86T03
   29.4695 prot_pool → prot_Q86T03  (extracellular)
   Genes: PIP4P1

1248. draw_prot_Q86TP1
   50.1993 prot_pool → prot_Q86TP1  (extracellular)
   Genes: PRUNE1

1249. draw_prot_Q86TX2
   46.277 prot_pool → prot_Q86TX2  (extracellular)
   Genes: ACOT1

1250. draw_prot_Q86UE8
   87.6602 prot_pool → prot_Q86UE8  (extracellular)
   Genes: TLK2

1251. draw_prot_Q86UL3
   52.0706 prot_pool → prot_Q86UL3  (extracellular)
   Genes: GPAT4

1252. draw_prot_Q86UX6
   54.9941 prot_pool → prot_Q86UX6  (extracellular)
   Genes: STK32C

1253. draw_prot_Q86UY6
   27.1936 prot_pool → prot_Q86UY6  (extracellular)
   Genes: NAA40

1254. draw_prot_Q86UY8
   63.4192 prot_pool → prot_Q86UY8  (extracellular)
   Genes: NT5DC3

1255. draw_prot_Q86V21
   75.1434 prot_pool → prot_Q86V21  (extracellular)
   Genes: AACS

1256. draw_prot_Q86V86
   35.8909 prot_pool → prot_Q86V86  (extracellular)
   Genes: PIM3

1257. draw_prot_Q86V88
   20.1087 prot_pool → prot_Q86V88  (extracellular)
   Genes: MDP1

1258. draw_prot_Q86VD9
   63.4708 prot_pool → prot_Q86VD9  (extracellular)
   Genes: PIGZ

1259. draw_prot_Q86VQ6
   70.6821 prot_pool → prot_Q86VQ6  (extracellular)
   Genes: TXNRD3

1260. draw_prot_Q86VZ5
   49.2072 prot_pool → prot_Q86VZ5  (extracellular)
   Genes: SGMS1

1261. draw_prot_Q86X52
   91.7836 prot_pool → prot_Q86X52  (extracellular)
   Genes: CHSY1

1262. draw_prot_Q86XE5
   35.2483 prot_pool → prot_Q86XE5  (extracellular)
   Genes: HOGA1

1263. draw_prot_Q86XF0
   21.6198 prot_pool → prot_Q86XF0  (extracellular)
   Genes: DHFR2

1264. draw_prot_Q86XI6
   32.6948 prot_pool → prot_Q86XI6  (extracellular)
   Genes: PPP1R3B

1265. draw_prot_Q86XP1
   134.864 prot_pool → prot_Q86XP1  (extracellular)
   Genes: DGKH

1266. draw_prot_Q86Y07
   58.1398 prot_pool → prot_Q86Y07  (extracellular)
   Genes: VRK2

1267. draw_prot_Q86Y39
   14.8519 prot_pool → prot_Q86Y39  (extracellular)
   Genes: NDUFA11

1268. draw_prot_Q86Y97
   52.1128 prot_pool → prot_Q86Y97  (extracellular)
   Genes: KMT5C

1269. draw_prot_Q86YH6
   44.1283 prot_pool → prot_Q86YH6  (extracellular)
   Genes: PDSS2

1270. draw_prot_Q86YN1
   27.0304 prot_pool → prot_Q86YN1  (extracellular)
   Genes: DOLPP1

1271. draw_prot_Q86YV5
   149.623 prot_pool → prot_Q86YV5  (extracellular)
   Genes: PRAG1

1272. draw_prot_Q86Z02
   130.842 prot_pool → prot_Q86Z02  (extracellular)
   Genes: HIPK1

1273. draw_prot_Q8IU85
   42.9134 prot_pool → prot_Q8IU85  (extracellular)
   Genes: CAMK1D

1274. draw_prot_Q8IUC8
   64.05 prot_pool → prot_Q8IUC8  (extracellular)
   Genes: GALNT13

1275. draw_prot_Q8IUH4
   70.86 prot_pool → prot_Q8IUH4  (extracellular)
   Genes: ZDHHC13

1276. draw_prot_Q8IUH5
   72.6391 prot_pool → prot_Q8IUH5  (extracellular)
   Genes: ZDHHC17

1277. draw_prot_Q8IUZ5
   49.7101 prot_pool → prot_Q8IUZ5  (extracellular)
   Genes: PHYKPL

1278. draw_prot_Q8IV08
   54.7049 prot_pool → prot_Q8IV08  (extracellular)
   Genes: PLD3

1279. draw_prot_Q8IV16
   19.8058 prot_pool → prot_Q8IV16  (extracellular)
   Genes: GPIHBP1

1280. draw_prot_Q8IV63
   52.8808 prot_pool → prot_Q8IV63  (extracellular)
   Genes: VRK3

1281. draw_prot_Q8IVF5
   190.101 prot_pool → prot_Q8IVF5  (extracellular)
   Genes: TIAM2

1282. draw_prot_Q8IVH4
   46.5379 prot_pool → prot_Q8IVH4  (extracellular)
   Genes: ENSG00000151611

1283. draw_prot_Q8IVH8
   101.315 prot_pool → prot_Q8IVH8  (extracellular)
   Genes: MAP4K3

1284. draw_prot_Q8IVQ6
   31.3849 prot_pool → prot_Q8IVQ6  (extracellular)
   Genes: ZDHHC21

1285. draw_prot_Q8IVS2
   42.9612 prot_pool → prot_Q8IVS2  (extracellular)
   Genes: MCAT

1286. draw_prot_Q8IVS8
   55.2524 prot_pool → prot_Q8IVS8  (extracellular)
   Genes: GLYCTK

1287. draw_prot_Q8IVW4
   67.513 prot_pool → prot_Q8IVW4  (extracellular)
   Genes: CDKL3

1288. draw_prot_Q8IW41
   54.22 prot_pool → prot_Q8IW41  (extracellular)
   Genes: MAPKAPK5

1289. draw_prot_Q8IWU2
   164.899 prot_pool → prot_Q8IWU2  (extracellular)
   Genes: LMTK2

1290. draw_prot_Q8IWW8
   50.3076 prot_pool → prot_Q8IWW8  (extracellular)
   Genes: ADHFE1

1291. draw_prot_Q8IWX5
   44.7403 prot_pool → prot_Q8IWX5  (extracellular)
   Genes: SGPP2

1292. draw_prot_Q8IX04
   52.2635 prot_pool → prot_Q8IX04  (extracellular)
   Genes: UEVLD

1293. draw_prot_Q8IXJ6
   43.1818 prot_pool → prot_Q8IXJ6  (extracellular)
   Genes: SIRT2

1294. draw_prot_Q8IXK2
   66.9378 prot_pool → prot_Q8IXK2  (extracellular)
   Genes: GALNT12

1295. draw_prot_Q8IXW5
   69.508 prot_pool → prot_Q8IXW5  (extracellular)
   Genes: RPAP2

1296. draw_prot_Q8IY17
   149.994 prot_pool → prot_Q8IY17  (extracellular)
   Genes: PNPLA6

1297. draw_prot_Q8IY26
   32.1936 prot_pool → prot_Q8IY26  (extracellular)
   Genes: PLPP6

1298. draw_prot_Q8IYK4
   72.9237 prot_pool → prot_Q8IYK4  (extracellular)
   Genes: COLGALT2

1299. draw_prot_Q8IYP9
   45.9826 prot_pool → prot_Q8IYP9  (extracellular)
   Genes: ZDHHC23

1300. draw_prot_Q8IYT8
   112.694 prot_pool → prot_Q8IYT8  (extracellular)
   Genes: ULK2

1301. draw_prot_Q8IZ52
   85.4668 prot_pool → prot_Q8IZ52  (extracellular)
   Genes: CHPF

1302. draw_prot_Q8IZD2
   204.963 prot_pool → prot_Q8IZD2  (extracellular)
   Genes: KMT2E

1303. draw_prot_Q8IZL9
   38.6945 prot_pool → prot_Q8IZL9  (extracellular)
   Genes: CDK20

1304. draw_prot_Q8IZN3
   53.3881 prot_pool → prot_Q8IZN3  (extracellular)
   Genes: ZDHHC14

1305. draw_prot_Q8IZV5
   38.087 prot_pool → prot_Q8IZV5  (extracellular)
   Genes: RDH10

1306. draw_prot_Q8N0V5
   45.8729 prot_pool → prot_Q8N0V5  (extracellular)
   Genes: GCNT2

1307. draw_prot_Q8N0W3
   117.622 prot_pool → prot_Q8N0W3  (extracellular)
   Genes: FCSK

1308. draw_prot_Q8N0X4
   37.3591 prot_pool → prot_Q8N0X4  (extracellular)
   Genes: CLYBL

1309. draw_prot_Q8N142
   50.2078 prot_pool → prot_Q8N142  (extracellular)
   Genes: ADSS1

1310. draw_prot_Q8N1F7
   93.4875 prot_pool → prot_Q8N1F7  (extracellular)
   Genes: NUP93

1311. draw_prot_Q8N2A8
   28.2724 prot_pool → prot_Q8N2A8  (extracellular)
   Genes: PLD6

1312. draw_prot_Q8N2K0
   45.0964 prot_pool → prot_Q8N2K0  (extracellular)
   Genes: ABHD12

1313. draw_prot_Q8N335
   38.4183 prot_pool → prot_Q8N335  (extracellular)
   Genes: GPD1L

1314. draw_prot_Q8N3E9
   89.2578 prot_pool → prot_Q8N3E9  (extracellular)
   Genes: PLCD3

1315. draw_prot_Q8N3J5
   40.9971 prot_pool → prot_Q8N3J5  (extracellular)
   Genes: PPM1K

1316. draw_prot_Q8N428
   63.0737 prot_pool → prot_Q8N428  (extracellular)
   Genes: GALNT16

1317. draw_prot_Q8N4A0
   66.6652 prot_pool → prot_Q8N4A0  (extracellular)
   Genes: GALNT4

1318. draw_prot_Q8N4C8
   149.821 prot_pool → prot_Q8N4C8  (extracellular)
   Genes: MINK1

1319. draw_prot_Q8N4L2
   28.0809 prot_pool → prot_Q8N4L2  (extracellular)
   Genes: PIP4P2

1320. draw_prot_Q8N4Q0
   40.14 prot_pool → prot_Q8N4Q0  (extracellular)
   Genes: PTGR3

1321. draw_prot_Q8N4T8
   25.3011 prot_pool → prot_Q8N4T8  (extracellular)
   Genes: CBR4

1322. draw_prot_Q8N568
   83.605 prot_pool → prot_Q8N568  (extracellular)
   Genes: DCLK2

1323. draw_prot_Q8N5B7
   45.7517 prot_pool → prot_Q8N5B7  (extracellular)
   Genes: CERS5

1324. draw_prot_Q8N5D6
   40.1269 prot_pool → prot_Q8N5D6  (extracellular)
   Genes: GBGT1

1325. draw_prot_Q8N5M1
   32.7721 prot_pool → prot_Q8N5M1  (extracellular)
   Genes: ATPAF2

1326. draw_prot_Q8N5S9
   55.735 prot_pool → prot_Q8N5S9  (extracellular)
   Genes: CAMKK1

1327. draw_prot_Q8N5Z0
   47.3513 prot_pool → prot_Q8N5Z0  (extracellular)
   Genes: AADAT

1328. draw_prot_Q8N6G5
   62.5715 prot_pool → prot_Q8N6G5  (extracellular)
   Genes: CSGALNACT2

1329. draw_prot_Q8N6T7
   39.1187 prot_pool → prot_Q8N6T7  (extracellular)
   Genes: SIRT6

1330. draw_prot_Q8N961
   113.656 prot_pool → prot_Q8N961  (extracellular)
   Genes: ABTB2

1331. draw_prot_Q8N9F0
   32.8371 prot_pool → prot_Q8N9F0  (extracellular)
   Genes: ASPNAT

1332. draw_prot_Q8NB16
   54.4785 prot_pool → prot_Q8NB16  (extracellular)
   Genes: MLKL

1333. draw_prot_Q8NB49
   129.476 prot_pool → prot_Q8NB49  (extracellular)
   Genes: ATP11C

1334. draw_prot_Q8NBE8
   63.9224 prot_pool → prot_Q8NBE8  (extracellular)
   Genes: ENSG00000213160

1335. draw_prot_Q8NBJ5
   71.6357 prot_pool → prot_Q8NBJ5  (extracellular)
   Genes: COLGALT1

1336. draw_prot_Q8NBL1
   46.1887 prot_pool → prot_Q8NBL1  (extracellular)
   Genes: POGLUT1

1337. draw_prot_Q8NBM4
   38.9633 prot_pool → prot_Q8NBM4  (extracellular)
   Genes: UBAC2

1338. draw_prot_Q8NBN7
   35.9319 prot_pool → prot_Q8NBN7  (extracellular)
   Genes: RDH13

1339. draw_prot_Q8NBQ5
   32.9354 prot_pool → prot_Q8NBQ5  (extracellular)
   Genes: HSD17B11

1340. draw_prot_Q8NBX0
   47.1509 prot_pool → prot_Q8NBX0  (extracellular)
   Genes: SCCPDH

1341. draw_prot_Q8NBZ7
   47.5763 prot_pool → prot_Q8NBZ7  (extracellular)
   Genes: UXS1

1342. draw_prot_Q8NCC3
   46.6573 prot_pool → prot_Q8NCC3  (extracellular)
   Genes: PLA2G15

1343. draw_prot_Q8NCE2
   72.2028 prot_pool → prot_Q8NCE2  (extracellular)
   Genes: MTMR14

1344. draw_prot_Q8NCG7
   73.7317 prot_pool → prot_Q8NCG7  (extracellular)
   Genes: DAGLB

1345. draw_prot_Q8NCH0
   42.9969 prot_pool → prot_Q8NCH0  (extracellular)
   Genes: CHST14

1346. draw_prot_Q8NCJ5
   49.6935 prot_pool → prot_Q8NCJ5  (extracellular)
   Genes: SPRYD3

1347. draw_prot_Q8NCR0
   56.7031 prot_pool → prot_Q8NCR0  (extracellular)
   Genes: B3GALNT2

1348. draw_prot_Q8NCW6
   68.9183 prot_pool → prot_Q8NCW6  (extracellular)
   Genes: GALNT11

1349. draw_prot_Q8NE62
   65.358 prot_pool → prot_Q8NE62  (extracellular)
   Genes: CHDH

1350. draw_prot_Q8NEB5
   29.4841 prot_pool → prot_Q8NEB5  (extracellular)
   Genes: PLPP5

1351. draw_prot_Q8NEB9
   101.548 prot_pool → prot_Q8NEB9  (extracellular)
   Genes: PIK3C3

1352. draw_prot_Q8NEJ0
   21.0664 prot_pool → prot_Q8NEJ0  (extracellular)
   Genes: DUSP18

1353. draw_prot_Q8NEV4
   186.206 prot_pool → prot_Q8NEV4  (extracellular)
   Genes: MYO3A

1354. draw_prot_Q8NEZ4
   541.367 prot_pool → prot_Q8NEZ4  (extracellular)
   Genes: KMT2C

1355. draw_prot_Q8NF37
   59.151 prot_pool → prot_Q8NF37  (extracellular)
   Genes: LPCAT1

1356. draw_prot_Q8NFF5
   65.265 prot_pool → prot_Q8NFF5  (extracellular)
   Genes: FLAD1

1357. draw_prot_Q8NFH3
   42.1504 prot_pool → prot_Q8NFH3  (extracellular)
   Genes: NUP43

1358. draw_prot_Q8NFH4
   36.7072 prot_pool → prot_Q8NFH4  (extracellular)
   Genes: NUP37

1359. draw_prot_Q8NFH5
   34.7737 prot_pool → prot_Q8NFH5  (extracellular)
   Genes: NUP35

1360. draw_prot_Q8NFI3
   83.9861 prot_pool → prot_Q8NFI3  (extracellular)
   Genes: ENGASE

1361. draw_prot_Q8NFU5
   47.2212 prot_pool → prot_Q8NFU5  (extracellular)
   Genes: IPMK

1362. draw_prot_Q8NFW8
   48.3788 prot_pool → prot_Q8NFW8  (extracellular)
   Genes: CMAS

1363. draw_prot_Q8NG66
   74.1916 prot_pool → prot_Q8NG66  (extracellular)
   Genes: NEK11

1364. draw_prot_Q8NHU3
   42.2797 prot_pool → prot_Q8NHU3  (extracellular)
   Genes: SGMS2

1365. draw_prot_Q8TAS1
   46.5459 prot_pool → prot_Q8TAS1  (extracellular)
   Genes: UHMK1

1366. draw_prot_Q8TBE9
   27.8128 prot_pool → prot_Q8TBE9  (extracellular)
   Genes: NANP

1367. draw_prot_Q8TBF5
   28.7883 prot_pool → prot_Q8TBF5  (extracellular)
   Genes: PIGX

1368. draw_prot_Q8TBX8
   47.2994 prot_pool → prot_Q8TBX8  (extracellular)
   Genes: PIP4K2C

1369. draw_prot_Q8TC12
   35.3859 prot_pool → prot_Q8TC12  (extracellular)
   Genes: RDH11

1370. draw_prot_Q8TCD5
   23.3826 prot_pool → prot_Q8TCD5  (extracellular)
   Genes: NT5C

1371. draw_prot_Q8TCD6
   27.7686 prot_pool → prot_Q8TCD6  (extracellular)
   Genes: PHOSPHO2

1372. draw_prot_Q8TCG2
   54.7437 prot_pool → prot_Q8TCG2  (extracellular)
   Genes: PI4K2B

1373. draw_prot_Q8TCG5
   90.9883 prot_pool → prot_Q8TCG5  (extracellular)
   Genes: CPT1C

1374. draw_prot_Q8TCJ2
   93.6733 prot_pool → prot_Q8TCJ2  (extracellular)
   Genes: STT3B

1375. draw_prot_Q8TCT0
   59.9769 prot_pool → prot_Q8TCT0  (extracellular)
   Genes: CERK

1376. draw_prot_Q8TD08
   59.832 prot_pool → prot_Q8TD08  (extracellular)
   Genes: MAPK15

1377. draw_prot_Q8TD19
   107.167 prot_pool → prot_Q8TD19  (extracellular)
   Genes: NEK9

1378. draw_prot_Q8TD30
   57.9031 prot_pool → prot_Q8TD30  (extracellular)
   Genes: GPT2

1379. draw_prot_Q8TDQ7
   31.0843 prot_pool → prot_Q8TDQ7  (extracellular)
   Genes: GNPDA2

1380. draw_prot_Q8TDR2
   58.051 prot_pool → prot_Q8TDR2  (extracellular)
   Genes: STK35

1381. draw_prot_Q8TDX6
   61.2937 prot_pool → prot_Q8TDX6  (extracellular)
   Genes: CSGALNACT1

1382. draw_prot_Q8TDX7
   34.5507 prot_pool → prot_Q8TDX7  (extracellular)
   Genes: NEK7

1383. draw_prot_Q8TE04
   64.3388 prot_pool → prot_Q8TE04  (extracellular)
   Genes: PANK1

1384. draw_prot_Q8TE77
   72.9951 prot_pool → prot_Q8TE77  (extracellular)
   Genes: SSH3

1385. draw_prot_Q8TE99
   55.2394 prot_pool → prot_Q8TE99  (extracellular)
   Genes: PXYLP1

1386. draw_prot_Q8TED1
   23.8807 prot_pool → prot_Q8TED1  (extracellular)
   Genes: GPX8

1387. draw_prot_Q8TEK3
   184.852 prot_pool → prot_Q8TEK3  (extracellular)
   Genes: DOT1L

1388. draw_prot_Q8TEM1
   205.11 prot_pool → prot_Q8TEM1  (extracellular)
   Genes: NUP210

1389. draw_prot_Q8TEQ8
   118.698 prot_pool → prot_Q8TEQ8  (extracellular)
   Genes: PIGO

1390. draw_prot_Q8TET4
   104.333 prot_pool → prot_Q8TET4  (extracellular)
   Genes: GANC

1391. draw_prot_Q8WTS1
   39.0953 prot_pool → prot_Q8WTS1  (extracellular)
   Genes: ABHD5

1392. draw_prot_Q8WTS6
   40.7203 prot_pool → prot_Q8WTS6  (extracellular)
   Genes: ENSG00000145391

1393. draw_prot_Q8WTX9
   54.8181 prot_pool → prot_Q8WTX9  (extracellular)
   Genes: ZDHHC1

1394. draw_prot_Q8WUD6
   45.0966 prot_pool → prot_Q8WUD6  (extracellular)
   Genes: CHPT1

1395. draw_prot_Q8WUK0
   22.8434 prot_pool → prot_Q8WUK0  (extracellular)
   Genes: PTPMT1

1396. draw_prot_Q8WUM0
   128.978 prot_pool → prot_Q8WUM0  (extracellular)
   Genes: NUP133

1397. draw_prot_Q8WUY8
   21.6503 prot_pool → prot_Q8WUY8  (extracellular)
   Genes: NAT14

1398. draw_prot_Q8WVB3
   53.7894 prot_pool → prot_Q8WVB3  (extracellular)
   Genes: HEXD

1399. draw_prot_Q8WVQ1
   44.8391 prot_pool → prot_Q8WVQ1  (extracellular)
   Genes: CANT1

1400. draw_prot_Q8WVX9
   59.3561 prot_pool → prot_Q8WVX9  (extracellular)
   Genes: FAR1

1401. draw_prot_Q8WVY7
   36.8042 prot_pool → prot_Q8WVY7  (extracellular)
   Genes: UBLCP1

1402. draw_prot_Q8WWY3
   55.4555 prot_pool → prot_Q8WWY3  (extracellular)
   Genes: PRPF31

1403. draw_prot_Q8WXE1
   85.8373 prot_pool → prot_Q8WXE1  (extracellular)
   Genes: ENSG00000164053

1404. draw_prot_Q8WYL5
   115.51 prot_pool → prot_Q8WYL5  (extracellular)
   Genes: SSH1

1405. draw_prot_Q8WZ04
   32.1547 prot_pool → prot_Q8WZ04  (extracellular)
   Genes: LRRC51

1406. draw_prot_Q8WZA1
   75.2513 prot_pool → prot_Q8WZA1  (extracellular)
   Genes: POMGNT1

1407. draw_prot_Q92506
   26.9736 prot_pool → prot_Q92506  (extracellular)
   Genes: HSD17B8

1408. draw_prot_Q92521
   65.0558 prot_pool → prot_Q92521  (extracellular)
   Genes: PIGB

1409. draw_prot_Q92523
   87.8005 prot_pool → prot_Q92523  (extracellular)
   Genes: CPT1B

1410. draw_prot_Q92535
   33.5822 prot_pool → prot_Q92535  (extracellular)
   Genes: PIGC

1411. draw_prot_Q92539
   99.3984 prot_pool → prot_Q92539  (extracellular)
   Genes: LPIN2

1412. draw_prot_Q92551
   50.2352 prot_pool → prot_Q92551  (extracellular)
   Genes: IP6K1

1413. draw_prot_Q92562
   103.634 prot_pool → prot_Q92562  (extracellular)
   Genes: FIG4

1414. draw_prot_Q92569
   54.4478 prot_pool → prot_Q92569  (extracellular)
   Genes: PIK3R3

1415. draw_prot_Q92604
   43.0889 prot_pool → prot_Q92604  (extracellular)
   Genes: LPGAT1

1416. draw_prot_Q92621
   227.92 prot_pool → prot_Q92621  (extracellular)
   Genes: NUP205

1417. draw_prot_Q92626
   165.273 prot_pool → prot_Q92626  (extracellular)
   Genes: PXDN

1418. draw_prot_Q92630
   66.6512 prot_pool → prot_Q92630  (extracellular)
   Genes: DYRK2

1419. draw_prot_Q92643
   45.2514 prot_pool → prot_Q92643  (extracellular)
   Genes: PIGK

1420. draw_prot_Q92685
   50.126 prot_pool → prot_Q92685  (extracellular)
   Genes: ALG3

1421. draw_prot_Q92729
   162.422 prot_pool → prot_Q92729  (extracellular)
   Genes: PTPRU

1422. draw_prot_Q92781
   34.9786 prot_pool → prot_Q92781  (extracellular)
   Genes: RDH5

1423. draw_prot_Q92800
   85.2702 prot_pool → prot_Q92800  (extracellular)
   Genes: EZH1

1424. draw_prot_Q92820
   35.9639 prot_pool → prot_Q92820  (extracellular)
   Genes: GGH

1425. draw_prot_Q92835
   133.291 prot_pool → prot_Q92835  (extracellular)
   Genes: INPP5D

1426. draw_prot_Q92871
   29.7464 prot_pool → prot_Q92871  (extracellular)
   Genes: PMM1

1427. draw_prot_Q92947
   48.1268 prot_pool → prot_Q92947  (extracellular)
   Genes: GCDH

1428. draw_prot_Q93015
   31.4452 prot_pool → prot_Q93015  (extracellular)
   Genes: NAA80

1429. draw_prot_Q93050
   96.4116 prot_pool → prot_Q93050  (extracellular)
   Genes: ATP6V0A1

1430. draw_prot_Q93063
   82.2538 prot_pool → prot_Q93063  (extracellular)
   Genes: EXT2

1431. draw_prot_Q93096
   19.8149 prot_pool → prot_Q93096  (extracellular)
   Genes: PTP4A1

1432. draw_prot_Q93099
   49.9633 prot_pool → prot_Q93099  (extracellular)
   Genes: HGD

1433. draw_prot_Q969F9
   113.735 prot_pool → prot_Q969F9  (extracellular)
   Genes: HPS3

1434. draw_prot_Q969G6
   17.6229 prot_pool → prot_Q969G6  (extracellular)
   Genes: RFK

1435. draw_prot_Q969K7
   23.772 prot_pool → prot_Q969K7  (extracellular)
   Genes: TMEM54

1436. draw_prot_Q969N2
   65.699 prot_pool → prot_Q969N2  (extracellular)
   Genes: PIGT

1437. draw_prot_Q969S9
   86.5999 prot_pool → prot_Q969S9  (extracellular)
   Genes: GFM2

1438. draw_prot_Q969T7
   34.3891 prot_pool → prot_Q969T7  (extracellular)
   Genes: NT5C3B

1439. draw_prot_Q969W1
   43.6329 prot_pool → prot_Q969W1  (extracellular)
   Genes: ZDHHC16

1440. draw_prot_Q969X2
   38.0674 prot_pool → prot_Q969X2  (extracellular)
   Genes: ST6GALNAC6

1441. draw_prot_Q96A05
   26.0743 prot_pool → prot_Q96A05  (extracellular)
   Genes: ATP6V1E2

1442. draw_prot_Q96AB6
   34.6769 prot_pool → prot_Q96AB6  (extracellular)
   Genes: NTAN1

1443. draw_prot_Q96AD5
   55.3156 prot_pool → prot_Q96AD5  (extracellular)
   Genes: PNPLA2

1444. draw_prot_Q96AT9
   24.9276 prot_pool → prot_Q96AT9  (extracellular)
   Genes: RPE

1445. draw_prot_Q96BR1
   57.1075 prot_pool → prot_Q96BR1  (extracellular)
   Genes: SGK3

1446. draw_prot_Q96C11
   59.9926 prot_pool → prot_Q96C11  (extracellular)
   Genes: FGGY

1447. draw_prot_Q96C23
   37.765 prot_pool → prot_Q96C23  (extracellular)
   Genes: GALM

1448. draw_prot_Q96C36
   33.637 prot_pool → prot_Q96C36  (extracellular)
   Genes: PYCR2

1449. draw_prot_Q96C45
   142.441 prot_pool → prot_Q96C45  (extracellular)
   Genes: ULK4

1450. draw_prot_Q96CD2
   22.395 prot_pool → prot_Q96CD2  (extracellular)
   Genes: PPCDC

1451. draw_prot_Q96CM8
   68.1242 prot_pool → prot_Q96CM8  (extracellular)
   Genes: ACSF2

1452. draw_prot_Q96DU7
   75.2068 prot_pool → prot_Q96DU7  (extracellular)
   Genes: ITPKC

1453. draw_prot_Q96EB6
   81.6805 prot_pool → prot_Q96EB6  (extracellular)
   Genes: SIRT1

1454. draw_prot_Q96EK6
   20.7488 prot_pool → prot_Q96EK6  (extracellular)
   Genes: GNPNAT1

1455. draw_prot_Q96EU7
   36.3816 prot_pool → prot_Q96EU7  (extracellular)
   Genes: C1GALT1C1

1456. draw_prot_Q96EY8
   27.388 prot_pool → prot_Q96EY8  (extracellular)
   Genes: MMAB

1457. draw_prot_Q96F10
   19.1549 prot_pool → prot_Q96F10  (extracellular)
   Genes: SAT2

1458. draw_prot_Q96F25
   24.1504 prot_pool → prot_Q96F25  (extracellular)
   Genes: ALG14

1459. draw_prot_Q96G03
   68.2826 prot_pool → prot_Q96G03  (extracellular)
   Genes: PGM2

1460. draw_prot_Q96G23
   44.8757 prot_pool → prot_Q96G23  (extracellular)
   Genes: CERS2

1461. draw_prot_Q96GA7
   34.674 prot_pool → prot_Q96GA7  (extracellular)
   Genes: SDSL

1462. draw_prot_Q96GD0
   31.698 prot_pool → prot_Q96GD0  (extracellular)
   Genes: PDXP

1463. draw_prot_Q96GD4
   39.3103 prot_pool → prot_Q96GD4  (extracellular)
   Genes: AURKB

1464. draw_prot_Q96GM1
   36.8797 prot_pool → prot_Q96GM1  (extracellular)
   Genes: PLPPR2

1465. draw_prot_Q96GP6
   92.4788 prot_pool → prot_Q96GP6  (extracellular)
   Genes: SCARF2

1466. draw_prot_Q96GR4
   30.8127 prot_pool → prot_Q96GR4  (extracellular)
   Genes: ZDHHC12

1467. draw_prot_Q96GX5
   97.3183 prot_pool → prot_Q96GX5  (extracellular)
   Genes: MASTL

1468. draw_prot_Q96GX9
   27.125 prot_pool → prot_Q96GX9  (extracellular)
   Genes: APIP

1469. draw_prot_Q96H96
   40.489 prot_pool → prot_Q96H96  (extracellular)
   Genes: COQ2

1470. draw_prot_Q96HA8
   23.6794 prot_pool → prot_Q96HA8  (extracellular)
   Genes: NTAQ1

1471. draw_prot_Q96HN2
   66.7206 prot_pool → prot_Q96HN2  (extracellular)
   Genes: AHCYL2

1472. draw_prot_Q96HS1
   32.0043 prot_pool → prot_Q96HS1  (extracellular)
   Genes: PGAM5

1473. draw_prot_Q96HY7
   103.076 prot_pool → prot_Q96HY7  (extracellular)
   Genes: DHTKD1

1474. draw_prot_Q96I15
   48.1484 prot_pool → prot_Q96I15  (extracellular)
   Genes: SCLY

1475. draw_prot_Q96I23
   12.6546 prot_pool → prot_Q96I23  (extracellular)
   Genes: PYURF

1476. draw_prot_Q96I99
   46.5101 prot_pool → prot_Q96I99  (extracellular)
   Genes: SUCLG2

1477. draw_prot_Q96IJ6
   46.2908 prot_pool → prot_Q96IJ6  (extracellular)
   Genes: GMPPA

1478. draw_prot_Q96IV6
   39.0012 prot_pool → prot_Q96IV6  (extracellular)
   Genes: FAXDC2

1479. draw_prot_Q96IX5
   6.45747 prot_pool → prot_Q96IX5  (extracellular)
   Genes: ATP5MK

1480. draw_prot_Q96J92
   134.739 prot_pool → prot_Q96J92  (extracellular)
   Genes: WNK4

1481. draw_prot_Q96JF0
   60.1575 prot_pool → prot_Q96JF0  (extracellular)
   Genes: ST6GAL2

1482. draw_prot_Q96K12
   59.4379 prot_pool → prot_Q96K12  (extracellular)
   Genes: FAR2

1483. draw_prot_Q96KB5
   36.0847 prot_pool → prot_Q96KB5  (extracellular)
   Genes: PBK

1484. draw_prot_Q96KP4
   52.8779 prot_pool → prot_Q96KP4  (extracellular)
   Genes: CNDP2

1485. draw_prot_Q96KQ7
   132.37 prot_pool → prot_Q96KQ7  (extracellular)
   Genes: EHMT2

1486. draw_prot_Q96L34
   82.5191 prot_pool → prot_Q96L34  (extracellular)
   Genes: MARK4

1487. draw_prot_Q96L58
   37.1375 prot_pool → prot_Q96L58  (extracellular)
   Genes: B3GALT6

1488. draw_prot_Q96L73
   296.65 prot_pool → prot_Q96L73  (extracellular)
   Genes: NSD1

1489. draw_prot_Q96M60
   59.9548 prot_pool → prot_Q96M60  (extracellular)
   Genes: FAM227B

1490. draw_prot_Q96MI6
   30.3744 prot_pool → prot_Q96MI6  (extracellular)
   Genes: PPM1M

1491. draw_prot_Q96N66
   52.7646 prot_pool → prot_Q96N66  (extracellular)
   Genes: MBOAT7

1492. draw_prot_Q96PC2
   46.4161 prot_pool → prot_Q96PC2  (extracellular)
   Genes: IP6K3

1493. draw_prot_Q96PE3
   109.955 prot_pool → prot_Q96PE3  (extracellular)
   Genes: INPP4A

1494. draw_prot_Q96PE7
   18.7487 prot_pool → prot_Q96PE7  (extracellular)
   Genes: MCEE

1495. draw_prot_Q96PY6
   142.827 prot_pool → prot_Q96PY6  (extracellular)
   Genes: NEK1

1496. draw_prot_Q96Q11
   50.127 prot_pool → prot_Q96Q11  (extracellular)
   Genes: TRNT1

1497. draw_prot_Q96Q15
   410.497 prot_pool → prot_Q96Q15  (extracellular)
   Genes: SMG1

1498. draw_prot_Q96RG2
   142.928 prot_pool → prot_Q96RG2  (extracellular)
   Genes: PASK

1499. draw_prot_Q96RP9
   83.4707 prot_pool → prot_Q96RP9  (extracellular)
   Genes: GFM1

1500. draw_prot_Q96RQ3
   80.4723 prot_pool → prot_Q96RQ3  (extracellular)
   Genes: MCCC1

1501. draw_prot_Q96RQ9
   62.8805 prot_pool → prot_Q96RQ9  (extracellular)
   Genes: IL4I1

1502. draw_prot_Q96RR4
   64.7455 prot_pool → prot_Q96RR4  (extracellular)
   Genes: CAMKK2

1503. draw_prot_Q96RU7
   39.5775 prot_pool → prot_Q96RU7  (extracellular)
   Genes: TRIB3

1504. draw_prot_Q96S38
   118.681 prot_pool → prot_Q96S38  (extracellular)
   Genes: RPS6KC1

1505. draw_prot_Q96S44
   28.1602 prot_pool → prot_Q96S44  (extracellular)
   Genes: TP53RK

1506. draw_prot_Q96S52
   61.6558 prot_pool → prot_Q96S52  (extracellular)
   Genes: PIGS

1507. draw_prot_Q96SB4
   74.3239 prot_pool → prot_Q96SB4  (extracellular)
   Genes: SRPK1

1508. draw_prot_Q96SQ9
   55.8162 prot_pool → prot_Q96SQ9  (extracellular)
   Genes: CYP2S1

1509. draw_prot_Q96SZ5
   29.7508 prot_pool → prot_Q96SZ5  (extracellular)
   Genes: ADO

1510. draw_prot_Q96T68
   81.8933 prot_pool → prot_Q96T68  (extracellular)
   Genes: SETDB2

1511. draw_prot_Q99259
   66.8958 prot_pool → prot_Q99259  (extracellular)
   Genes: GAD1

1512. draw_prot_Q99424
   76.8263 prot_pool → prot_Q99424  (extracellular)
   Genes: ACOX2

1513. draw_prot_Q99437
   21.4061 prot_pool → prot_Q99437  (extracellular)
   Genes: ATP6V0B

1514. draw_prot_Q99447
   43.835 prot_pool → prot_Q99447  (extracellular)
   Genes: PCYT2

1515. draw_prot_Q99487
   44.035 prot_pool → prot_Q99487  (extracellular)
   Genes: PAFAH2

1516. draw_prot_Q99504
   62.6623 prot_pool → prot_Q99504  (extracellular)
   Genes: EYA3

1517. draw_prot_Q99519
   45.467 prot_pool → prot_Q99519  (extracellular)
   Genes: NEU1

1518. draw_prot_Q99538
   49.4107 prot_pool → prot_Q99538  (extracellular)
   Genes: LGMN

1519. draw_prot_Q99558
   104.041 prot_pool → prot_Q99558  (extracellular)
   Genes: MAP3K14

1520. draw_prot_Q99567
   83.5412 prot_pool → prot_Q99567  (extracellular)
   Genes: NUP88

1521. draw_prot_Q99570
   153.102 prot_pool → prot_Q99570  (extracellular)
   Genes: PIK3R4

1522. draw_prot_Q99638
   42.5471 prot_pool → prot_Q99638  (extracellular)
   Genes: RAD9A

1523. draw_prot_Q99640
   54.5212 prot_pool → prot_Q99640  (extracellular)
   Genes: PKMYT1

1524. draw_prot_Q99643
   18.6101 prot_pool → prot_Q99643  (extracellular)
   Genes: SDHC

1525. draw_prot_Q99683
   154.535 prot_pool → prot_Q99683  (extracellular)
   Genes: MAP3K5

1526. draw_prot_Q99685
   33.2612 prot_pool → prot_Q99685  (extracellular)
   Genes: MGLL

1527. draw_prot_Q99707
   140.526 prot_pool → prot_Q99707  (extracellular)
   Genes: MTR

1528. draw_prot_Q99714
   26.9229 prot_pool → prot_Q99714  (extracellular)
   Genes: HSD17B10

1529. draw_prot_Q99743
   91.7902 prot_pool → prot_Q99743  (extracellular)
   Genes: NPAS2

1530. draw_prot_Q99755
   62.6328 prot_pool → prot_Q99755  (extracellular)
   Genes: PIP5K1A

1531. draw_prot_Q99757
   18.3831 prot_pool → prot_Q99757  (extracellular)
   Genes: TXN2

1532. draw_prot_Q99759
   70.8973 prot_pool → prot_Q99759  (extracellular)
   Genes: MAP3K3

1533. draw_prot_Q99766
   24.8658 prot_pool → prot_Q99766  (extracellular)
   Genes: DMAC2L

1534. draw_prot_Q99798
   85.4246 prot_pool → prot_Q99798  (extracellular)
   Genes: ACO2

1535. draw_prot_Q99807
   24.2769 prot_pool → prot_Q99807  (extracellular)
   Genes: COQ7

1536. draw_prot_Q99943
   31.7163 prot_pool → prot_Q99943  (extracellular)
   Genes: AGPAT1

1537. draw_prot_Q99952
   50.4821 prot_pool → prot_Q99952  (extracellular)
   Genes: PTPN18

1538. draw_prot_Q99986
   45.4755 prot_pool → prot_Q99986  (extracellular)
   Genes: VRK1

1539. draw_prot_Q99999
   48.7638 prot_pool → prot_Q99999  (extracellular)
   Genes: GAL3ST1

1540. draw_prot_Q9BPX1
   28.3172 prot_pool → prot_Q9BPX1  (extracellular)
   Genes: HSD17B14

1541. draw_prot_Q9BQ69
   35.5048 prot_pool → prot_Q9BQ69  (extracellular)
   Genes: MACROD1

1542. draw_prot_Q9BQG0
   148.853 prot_pool → prot_Q9BQG0  (extracellular)
   Genes: MYBBP1A

1543. draw_prot_Q9BQG2
   52.0753 prot_pool → prot_Q9BQG2  (extracellular)
   Genes: NUDT12

1544. draw_prot_Q9BQI3
   71.1057 prot_pool → prot_Q9BQI3  (extracellular)
   Genes: EIF2AK1

1545. draw_prot_Q9BQK8
   93.6136 prot_pool → prot_Q9BQK8  (extracellular)
   Genes: LPIN3

1546. draw_prot_Q9BRB3
   84.0819 prot_pool → prot_Q9BRB3  (extracellular)
   Genes: PIGQ